Nitrogen metabolism in Pseudomonas putida DOT T1E
Subsystem of AGORA2 Pseudomonas putida DOT T1E, a genome-scale metabolic model of Pseudomonas putida DOT T1E, version 2.01. It holds 8 reactions and 4 genes.
Reactions are grouped by the subsystem they have in other AGORA2 strains.

1. carbamate hydro-lyase, EC 4.2.1.104
   Cyanate + H2O -> Carbamate  (cytoplasm)
   Genes: T1E_RS17505

2. carbamate hydro-lyase, EC 4.2.1.104
   Carbamate + 2 H+ <-> CO2 + Ammonium  (cytoplasm)
   Genes: T1E_RS17505

3. Cyanate C-N-lyase
   Cyanate + H+ + Bicarbonate <-> Carbamate + CO2  (cytoplasm)
   Genes: T1E_RS17505

4. nitric oxide dioxygenase, EC 1.14.12.17
   NADH + 2 Nitric oxide + 2 O2 -> H+ + NAD+ + 2 Nitrate  (cytoplasm)
   Genes: 1196325.3.4539_87.peg

5. nitrate reductase NADH, EC 1.7.1.1
   H+ + NADH + Nitrate -> H2O + NAD+ + Nitrite  (cytoplasm)
   Genes: 1196325.3.4746_37.peg

6. nitrate reductase NADPH, EC 1.7.1.3
   H+ + NADPH + Nitrate -> H2O + NADP+ + Nitrite  (cytoplasm)
   Genes: 1196325.3.4746_37.peg

7. nitric oxide dioxygenase, EC 1.14.12.17
   NADPH + 2 Nitric oxide + 2 O2 -> H+ + NADP+ + 2 Nitrate  (cytoplasm)
   Genes: 1196325.3.4539_87.peg

8. Ureidoglycolate hydrolase, EC 3.5.3.19
   H2O + 2 H+ + (-)-Ureidoglycolate -> CO2 + glyoxylate + 2 Ammonium  (cytoplasm)
   Genes: T1E_RS00415